Cardiolipin Biosynthesis CL(a-13:0/i-22:0/a-21:0/a-25:0) (SMP0048554, PW049461)

Organism: Homo sapiens
Category: Disease

Summary:
Cardiolipin (CL) is an important component of the inner mitochondrial membrane where it constitutes about 20% of the total lipid composition. It is essential for the optimal function of numerous enzymes that are involved in mitochondrial energy metabolism. (Wikipedia) Cardiolipin biosynthesis occurs mainly in the mitochondria, but there also exists an alternative synthesis route for CDP-diacylglycerol that takes place in the endoplasmic reticulum. This second route may supplement this pathway. All membrane-localized enzymes are coloured dark green in the image. First, dihydroxyacetone phosphate (or glycerone phosphate) from glycolysis is used by the cytosolic enzyme glycerol-3-phosphate dehydrogenase [NAD(+)] to synthesize sn-glycerol 3-phosphate. Second, the mitochondrial outer membrane enzyme glycerol-3-phosphate acyltransferase esterifies an acyl-group to the sn-1 position of sn-glycerol 3-phosphate to form 1-acyl-sn-glycerol 3-phosphate (lysophosphatidic acid or LPA). Third, the enzyme 1-acyl-sn-glycerol-3-phosphate acyltransferase converts LPA into phosphatidic acid (PA or 1,2-diacyl-sn-glycerol 3-phosphate) by esterifying an acyl-group to the sn-2 position of the glycerol backbone. PA is then transferred to the inner mitochondrial membrane to continue cardiolipin synthesis. Fourth, magnesium-dependent phosphatidate cytidylyltransferase catalyzes the conversion of PA into CDP-diacylglycerol. Fifth, CDP-diacylglycerol--glycerol-3-phosphate 3-phosphatidyltransferase synthesizes phosphatidylglycerophosphate (PGP). Sixth, phosphatidylglycerophosphatase and protein-tyrosine phosphatase dephosphorylates PGP to form phosphatidylglycerol (PG). Last, cardiolipin synthase catalyzes the synthesis of cardiolipin by transferring a phosphatidyl group from a second CDP-diacylglycerol to PG. It requires a divalent metal cation cofactor. Newly synthesized cardiolipins undergo remodeling, a process carried out by the enzyme tafazzin. A mutated tafazzin gene disrupts this post-synthetic remodeling and causes Barth syndrome (BTHS), an X-linked human disease (PMID: 16973164). BTHS patients seem to lack acyl specificity and consequently, many potential cardiolipin species can exist (PMID: 16226238).

Reactions and transport:
1. NADH + Dihydroxyacetone phosphate + Hydrogen Ion => NAD + Glycerol 3-phosphate; enzyme: Glycerol-3-phosphate dehydrogenase [NAD(+)], cytoplasmic (GPD1)
2. Anteisotridecanoyl-CoA + Glycerol 3-phosphate => Coenzyme A + LPA(a-13:0/0:0); enzyme: Glycerol-3-phosphate acyltransferase 1, mitochondrial (GPAM)
3. LPA(a-13:0/0:0) + Isodocosanoyl-CoA => Coenzyme A + PA(a-13:0/i-22:0); enzyme: 1-acyl-sn-glycerol-3-phosphate acyltransferase epsilon (AGPAT5)
4. Cytidine triphosphate + PA(a-13:0/i-22:0) => CDP-DG(a-13:0/i-22:0) + Pyrophosphate; enzyme: Phosphatidate cytidylyltransferase 2 (CDS2); EC 2.7.7.41
5. CDP-DG(a-13:0/i-22:0) + Glycerol 3-phosphate => PGP(a-13:0/i-22:0) + Cytidine monophosphate; enzyme: CDP-diacylglycerol--glycerol-3-phosphate 3-phosphatidyltransferase, mitochondrial (PGS1); EC 2.7.8.5
6. PGP(a-13:0/i-22:0) + Water => PG(a-13:0/i-22:0) + Phosphate; enzyme: Phosphatidylglycerophosphatase and protein-tyrosine phosphatase 1 (PTPMT1)
7. CDP-DG(a-21:0/a-25:0) + PG(a-13:0/i-22:0) => Cytidine monophosphate + CL(a-13:0/i-22:0/a-21:0/a-25:0); enzyme: Cardiolipin synthase (CRLS1)

Linked pathways:
Glycolysis via Dihydroxyacetone phosphate

Proteins:
Phosphatidate cytidylyltransferase 2 (CDS2, O95674); Cardiolipin synthase (CRLS1, Q9UJA2); CDP-diacylglycerol--glycerol-3-phosphate 3-phosphatidyltransferase, mitochondrial (PGS1, Q32NB8); Glycerol-3-phosphate acyltransferase 1, mitochondrial (GPAM, Q9HCL2); Glycerol-3-phosphate dehydrogenase [NAD(+)], cytoplasmic (GPD1, P21695); Phosphatidylglycerophosphatase and protein-tyrosine phosphatase 1 (PTPMT1, Q8WUK0); 1-acyl-sn-glycerol-3-phosphate acyltransferase epsilon (AGPAT5, Q9NUQ2)

Metabolites:
Anteisotridecanoyl-CoA; CDP-DG(a-13:0/i-22:0); CDP-DG(a-21:0/a-25:0); CL(a-13:0/i-22:0/a-21:0/a-25:0); Coenzyme A; Cytidine monophosphate; Cytidine triphosphate; Dihydroxyacetone phosphate; Glycerol 3-phosphate; Hydrogen Ion; Isodocosanoyl-CoA; LPA(a-13:0/0:0); NAD; NADH; PA(a-13:0/i-22:0); PG(a-13:0/i-22:0); PGP(a-13:0/i-22:0); Phosphate; Pyrophosphate; Water

References:
PMID 16678169, PMID 21173190, PMID 22409430, PMID 18238778, PMID 16460752, PMID 24549054, PMID 7772607, PMID 14702039, PMID 17974005